One subsystem of Model Exported from COBRA Toolbox (emilpaulitz/PCM), a genome-scale metabolic model of an organism or community that the file does not name: 5 reactions and 1 gene.

1. NAD+ phosphohydrolase, EC 3.6.1.22, 3.6.1.9
   H2O, water + NAD+ + 0.00900115 prot_Q94A82 -> Adenosine 5-monophosphate + 2 H+, proton + Nicotinamide D-ribonucleotide  (chloroplast)
   Genes: At5g20070
   Note: Imported from aragem model, gpr from Uniprot

2. nicotinamide amidohydrolase, EC 3.5.1.19
   H2O, water + H+, proton + Nicotinamide + 0.448643 prot_standard -> Nicotinate + Ammonia  (chloroplast)
   Note: Evidence and GPR from Uniprot or BRENDA

3. 5-phospho-alpha-D-ribose 1-diphosphate:nicotinate ligase (ADP, diphosphate-forming), EC 6.3.4.21
   H2O, water + Adenosine 5-triphosphate + Nicotinate + 5-Phosphoribosyl 1-pyrophosphate + 0.448643 prot_standard -> Adenosine 5-diphosphate + Orthophosphate + Diphosphate, Pyrophosphate + H+, proton + Nicotinic acid ribonucleotide  (chloroplast)
   Note: Evidence and GPR from Uniprot or BRENDA

4. ATP:nicotinamide-nucleotide adenylyltransferase, EC 2.7.7.1, 2.7.7.18
   Adenosine 5-triphosphate + H+, proton + Nicotinic acid ribonucleotide + 0.448643 prot_standard -> Diphosphate, Pyrophosphate + Deamino-NAD+  (chloroplast)
   Note: Evidence and GPR from Uniprot or BRENDA

5. deamido-NAD+:L-glutamine amido-ligase (AMP-forming), EC 6.3.5.1
   H2O, water + Adenosine 5-triphosphate + Glutamine + Deamino-NAD+ + 0.448643 prot_standard -> Adenosine 5-monophosphate + Diphosphate, Pyrophosphate + Glutamate + H+, proton + NAD+  (chloroplast)
   Note: Evidence and GPR from Uniprot or BRENDA

Subsystem: MetaCyc:NAD salvage (plants)